histidine biosynthesis in Arabidopsis thaliana
Subsystem of ARA (lmarmiesse/TIMViz), a genome-scale metabolic model of Arabidopsis thaliana. It holds 10 reactions and 19 genes.

- 5-phospho-α-D-ribose 1-diphosphate + ATP → phosphoribosyl-ATP + diphosphate in the cytosol. ATPPHOSPHORIBOSYLTRANS-RXN (EC 2.4.2.17), encoded by ATP-PRT1 [AT1G58080] or ATP-PRT2 [AT1G09795].
- H2O + phosphoribosyl-ATP → H+ + 1-(5-phospho-D-ribosyl)-AMP + diphosphate in the cytosol. HISTPRATPHYD-RXN (EC 3.6.1.31), encoded by AT-IE [AT1G31860].
- 1-(5-phospho-D-ribosyl)-AMP + H2O → 1-(5-phosphoribosyl)-5-[(5-phosphoribosylamino)methylideneamino]imidazole-4-carboxamide in the cytosol. HISTCYCLOHYD-RXN (EC 3.5.4.19), encoded by AT-IE [AT1G31860].
- 1-(5-phosphoribosyl)-5-[(5-phosphoribosylamino)methylideneamino]imidazole-4-carboxamide → phosphoribulosylformimino-AICAR-P in the cytosol. PRIBFAICARPISOM-RXN (EC 5.3.1.16), encoded by APG10 [AT2G36230].
- L-glutamine + phosphoribulosylformimino-AICAR-P → H+ + D-erythro-imidazole-glycerol-phosphate + L-glutamate + aminoimidazole carboxamide ribonucleotide in the cytosol. GLUTAMIDOTRANS-RXN, encoded by AT-HF [AT4G26900].
- D-erythro-imidazole-glycerol-phosphate → imidazole acetol-phosphate + H2O in the cytosol. IMIDPHOSDEHYD-RXN (EC 4.2.1.19), encoded by GQT-2000 or GQT-1999 or GQT-1531 or IGPD [AT3G22425] or HISN5B [AT4G14910].
- imidazole acetol-phosphate + L-glutamate → L-histidinol-phosphate + 2-oxoglutarate in the cytosol. HISTAMINOTRANS-RXN (EC 2.6.1.9), encoded by GQT-2326 or GQT-2325 or GQT-1421 or GQT-1420 or HPA1 [AT5G10330] or HISN6B [AT1G71920].
- H2O + L-histidinol-phosphate → histidinol + pI in the cytosol. HISTIDPHOS-RXN (EC 3.1.3.15), encoded by IMPL2 [AT4G39120].
- NAD+ + histidinol → H+ + histidinal + NADH in the cytosol. Histidinol dehydrogenase, encoded by HDH [AT5G63890] or GQT-2426.
- H2O + NAD+ + histidinal → 2 H+ + NADH + L-histidine in the cytosol. Histidinal dehydrogenase, encoded by HDH [AT5G63890] or GQT-2426.